Path2Models BMID000000140664: Taurine and hypotaurine metabolism
Organism: Thermoproteus tenax (strain ATCC 35583 / NBRC 100435 / JCM 9277 / Kra 1)
1 reaction and 5 genes.
The model assigns no subsystems; reactions are grouped by the KEGG pathway of their KEGG reaction, so a group may be only a fragment of its pathway. Arrows are two-way because the pipeline did not curate directions.

reaction | equation | compartment | EC | gene rule | PMID
MNXR32818_i: L-glutamate:NAD+ oxidoreductase (deaminating) | H2O + NAD(+) + L-glutamate <-> H(+) + NADH(2-) + NH4(+) + 2-oxoglutarate | intracellular | 1.4.1.2, 1.4.1.3, 1.4.1.4 | TTX_RS05285 [TTX_1095] or TTX_RS05430 [TTX_1127] or TTX_RS04100 [TTX_0849] or TTX_RS08455 [TTX_1750] or TTX_RS09600 [TTX_1987] | -